MetaCyc:L-isoleucine degradation I in an organism or community that the file does not name
Subsystem of Model Exported from COBRA Toolbox (emilpaulitz/PCM), a genome-scale metabolic model of an organism or community that the file does not name. It holds 4 reactions and 16 genes.

reaction | equation | compartment | EC | gene rule | PMID
R02199: L-Isoleucine:2-oxoglutarate aminotransferase | alpha-Ketoglutarate, 2-Oxoglutarate + H+, proton + L-Isoleucine ⇌ Glutamate + (S)-3-Methyl-2-oxopentanoic acid | chloroplast | 2.6.1.42 | T459_06557 | -
R03171: (S)-3-methyl-2-oxopentanoate:NAD+ 2-oxidoreductase (CoA-methylbutanoylating) | Nicotinamide adenine dinucleotide + Coenzyme A + 3 H+, proton + (S)-3-Methyl-2-oxopentanoic acid ⇌ Nicotinamide adenine dinucleotide - reduced + CO2, carbon dioxide + (S)-2-Methylbutanoyl-CoA | chloroplast | 1.2.1.25 | lcl_AYRZ02000001.1_prot_PHT94403.1_2285 or lcl_AYRZ02000004.1_prot_PHT84069.1_1456 or lcl_AYRZ02000005.1_prot_PHT82229.1_1683 or lcl_AYRZ02000006.1_prot_PHT78030.1_456 or lcl_AYRZ02000006.1_prot_PHT78768.1_1194 or rbcL_GeneID:13540226_ribulose | -
R04204: (2S,3S)-3-hydroxy-2-methylbutanoyl-CoA hydro-liase | (2S,3S)-3-Hydroxy-2-methylbutanoyl-CoA ⇌ H2O, water + 2-Methylbut-2-enoyl-CoA | chloroplast | 4.2.1.17 | Naga_100220g12 or Naga_100034g21 or Naga_100466g3 or Naga_100113g7 or Naga_100196g7 or Naga_100268g10 or Naga_100001g38 or Naga_100006g36 or Naga_100006g32 | -
R00927: acetyl-CoA:propanoyl-CoA 2-C-acetyltransferase; | [FA0705] CoA 2:0 [Acetyl coenzyme A] + Propanoyl-CoA ⇌ Coenzyme A + 2-Methylacetoacetyl-CoA | chloroplast | 2.3.1.16, 2.3.1.9 | - | -